One subsystem of GCA_014131695.1 (dienerlab/2026_strain_course), a genome-scale metabolic model of an organism or community that the file does not name: 25 reactions and 1 gene.

- H2O + NADP + 2,5-Dioxopentanoate <-> 2 H+ + NADPH + 2-Oxoglutarate in the cytosol. 2,5-dioxopentanoate:NADP+ 5-oxidoreductase (EC 1.2.1.3), encoded by CP036346_1_2607.
- H2O + NAD + Acetaldehyde -> 2 H+ + NADH + Acetate in the cytosol. Acetaldehyde:NAD+ oxidoreductase (EC 1.2.1.3), encoded by CP036346_1_2607.
- 2 H+ + NADH + beta-Alanine <-> H2O + NAD + 3-Aminopropanal in the cytosol. 3-aminopropanal:NAD+ oxidoreductase (EC 1.2.1.3), encoded by CP036346_1_2607.
- H2O + NAD + D-Glyceraldehyde -> 2 H+ + NADH + Glycerate in the cytosol. D-Glyceraldehyde:NAD+ oxidoreductase (EC 1.2.1.3), encoded by CP036346_1_2607.
- H2O + NADP + 4-Aminobutanal -> 2 H+ + NADPH + GABA in the cytosol. 4-Aminobutyraldehyde:NAD+ oxidoreductase (EC 1.2.1.3), encoded by CP036346_1_2607.
- H2O + NAD + 4-Aminobutanal -> 2 H+ + NADH + GABA in the cytosol. 4-aminobutanal:NAD+ 1-oxidoreductase (EC 1.2.1.3), encoded by CP036346_1_2607.
- H2O + NAD + Indoleacetaldehyde <-> 2 H+ + NADH + Indoleacetate in the cytosol. Indole-3-acetaldehyde:NAD+ oxidoreductase (EC 1.2.1.3), encoded by CP036346_1_2607.
- H2O + NAD + 2-Propyn-1-al <-> 2 H+ + NADH + Propynoate in the cytosol. 2-Propyn-1-al:NAD+ oxidoreductase (EC 1.2.1.3), encoded by CP036346_1_2607.
- 2 H2O + NAD + Glucurone -> 3 H+ + NADH + D-Glucarate in the cytosol. D-Glucuronolactone:NAD+ oxidoreductase (EC 1.2.1.3), encoded by CP036346_1_2607.
- H2O + NAD + 4-Trimethylammoniobutanal <-> 2 H+ + NADH + gamma-butyrobetaine in the cytosol. 4-Trimethylammoniobutanal:NAD+ 1-oxidoreductase (EC 1.2.1.3), encoded by CP036346_1_2607.
- H2O + NAD + Protocatechuatealdehyde <-> 2 H+ + NADH + Homoprotocatechuate in the cytosol. 3,4-Dihydroxyphenylacetaldehyde:NAD+ oxidoreductase (EC 1.2.1.3), encoded by CP036346_1_2607.
- H2O + NAD + 3-Oxo-2-methylpropanoate <-> 2 H+ + NADH + Methylmalonate in the cytosol. (S)-Methylmalonate semialdehyde:NAD+ oxidoreductase (EC 1.2.1.3), encoded by CP036346_1_2607.
- H2O + NAD + Imidazole acetaldehyde <-> 2 H+ + NADH + 4-Imidazoleacetate in the cytosol. Imidazole acetaldehyde:NAD+ oxidoreductase (EC 1.2.1.3), encoded by CP036346_1_2607.
- H2O + NAD + 3alpha,7alpha-Dihydroxy-5beta-cholestan-26-al <-> 2 H+ + NADH + 3alpha,7alpha-Dihydroxy-5beta-cholestanate in the cytosol. 3alpha,7alpha-Dihydroxy-5beta-cholestan-26-al:NAD+ oxidoreductase (EC 1.2.1.3), encoded by CP036346_1_2607.
- H2O + NAD + 3,4-Dihydroxymandelaldehyde <-> 2 H+ + NADH + Dihydroxymandelic acid in the cytosol. 3,4-Dihydroxymandelaldehyde:NAD+ oxidoreductase (EC 1.2.1.3), encoded by CP036346_1_2607.
- H2O + NAD + 3-Methoxy-4-hydroxyphenylglycolaldehyde <-> 2 H+ + NADH + Vanillylmandelic acid in the cytosol. 3-Methoxy-4-hydroxyphenylglycolaldehyde:NAD+ oxidoreductase (EC 1.2.1.3), encoded by CP036346_1_2607.
- H2O + NAD + 5-Hydroxyindoleacetaldehyde <-> 2 H+ + NADH + 5-Hydroxyindoleacetate in the cytosol. 5-Hydroxyindoleacetaldehyde:NAD+ oxidoreductase (EC 1.2.1.3), encoded by CP036346_1_2607.
- H2O + NAD + N4-Acetylaminobutanal <-> 2 H+ + NADH + 4-Acetamidobutanoate in the cytosol. N4-Acetylaminobutanal:NAD+ oxidoreductase (EC 1.2.1.3), encoded by CP036346_1_2607.
- H2O + NAD + 2-Chloroethanal <-> 2 H+ + NADH + Chloroacetic acid in the cytosol. Chloroacetaldehyde:NAD+ oxidoreductase (EC 1.2.1.3), encoded by CP036346_1_2607.
- H2O + NAD + Perillaldehyde <-> 2 H+ + NADH + Perillic acid in the cytosol. Aldehyde:NAD+ oxidoreductase (EC 1.2.1.3), encoded by CP036346_1_2607.
- H2O + NAD + octanal <-> 2 H+ + NADH + octanoate in the cytosol. 1-octanal dehydrogenase (NAD+) (EC 1.2.1.3), encoded by CP036346_1_2607.
- H2O + NAD + 1-Octanal <-> 2 H+ + NADH + octanoate in the cytosol. fatty aldehyde dehydrogenase (EC 1.2.1.3), encoded by CP036346_1_2607.
- H2O + NADP + Acetaldehyde -> 2 H+ + NADPH + Acetate in the cytosol. aldehyde dehydrogenase, putative / antiquitin, putative (EC 1.2.1.3), encoded by CP036346_1_2607.
- H2O + NAD + 3-Butyn-1-al <-> 2 H+ + NADH + 3-Butynoate in the cytosol. 3-Butyn-1-al:NAD+ oxidoreductase (EC 1.2.1.3), encoded by CP036346_1_2607.
- H2O + NAD + 2-Oxopropanal -> 2 H+ + Pyruvate + NADH in the cytosol. ALDEHYDE DEHYDROGENASE (EC 1.2.1.3), encoded by CP036346_1_2607.

Subsystem: limonene degradation IV (anaerobic)